Gut microbiome atlas model msp_1336: Riboflavin metabolism
Organism: Anaerococcus obesiensis == vaginalis (metagenomic species pangenome msp_1336)
10 reactions.
The model file names no subsystems; reactions are grouped by the subsystem or pathway that their identifiers have in BiGG, VMH, KEGG or MetaCyc, so a group may be only a fragment of its pathway.

1. GTP 7,8-8,9-dihydrolase (pyrophosphate-forming), EC 3.5.4.25
   3 H2O + GTP => PPi + Formate + H+ + 2,5-Diamino-6-(5'-phosphoribosylamino)-4-pyrimidineone  (cytosol)

2. 2,5-Diamino-6-hydroxy-4-(5-phosphoribosylamino)-pyrimidine, EC 3.5.4.26
   H2O + H+ + 2,5-Diamino-6-(5'-phosphoribosylamino)-4-pyrimidineone => NH3 + 5-Amino-6--5-phosphoribosylaminouracil  (cytosol)

3. 5-amino-6-(5-phosphoribitylamino)uracil:NADP+ 1'-oxidoreductase, EC 1.1.1.193
   NADPH + H+ + 5-Amino-6--5-phosphoribosylaminouracil => NADP + 5-Amino-6--5-phosphoribitylaminouracil  (cytosol)

4. pyrimidine phosphatase, EC 3.1.3.-
   H2O + 5-Amino-6--5-phosphoribitylaminouracil => Phosphate + H+ + 4--1-D-Ribitylamino-5-aminouracil  (cytosol)

5. 6,7-Dimethyl-8-(1-D-ribityl)lumazine:6,7-dimethyl-8-(1-D-ribityl), EC 2.5.1.9
   4--1-D-Ribitylamino-5-aminouracil + 3-4-dihydroxy-2-butanone4-phosphate <=> 2 H2O + Phosphate + H+ + 6-7-Dimethyl-8--1-D-ribityllumazine  (cytosol)

6. 6,7-Dimethyl-8-(1-D-ribityl)lumazine:6,7-dimethyl-8-(1-D-ribityl), EC 2.5.1.9
   2 6-7-Dimethyl-8--1-D-ribityllumazine => Riboflavin + 4--1-D-Ribitylamino-5-aminouracil  (cytosol)

7. ATP:riboflavin 5'-phosphotransferase, EC 2.7.1.26
   ATP + Riboflavin => ADP + FMN  (cytosol)

8. ATP:FMN adenylyltransferase, EC 2.7.7.2
   ATP + FMN => PPi + FAD  (cytosol)

9. Riboflavin-5-phosphate phosphohydrolase (acid optimum), EC 3.1.3.2
   H2O + FMN => Phosphate + H+ + Riboflavin  (cytosol)

10. 3,4-Dihydroxy-2-butanone 4-phosphate synthase, EC 4.1.99.12
   D-Ribulose5-phosphate => Formate + H+ + 3-4-dihydroxy-2-butanone4-phosphate  (cytosol)